NAD metabolism in Campylobacter coli 2685
Subsystem of AGORA2 Campylobacter coli 2685, a genome-scale metabolic model of Campylobacter coli 2685, version 2.01. It holds 11 reactions and 10 genes.

reaction | equation | compartment | EC | gene rule | PMID
NADK: NAD Kinase | ATP + NAD+ -> ADP + H+ + NADP+ | cytosol | 2.7.1.23 | CCO112_RS08510 | -
NADK2: NAD kinase (dTTP) | dTTP + NAD+ -> dTDP + H+ + NADP+ | cytosol | 2.7.1.23 | CCO112_RS08510 | -
NMNAT: nicotinamide-nucleotide adenylyltransferase | ATP + H+ + NMN -> NAD+ + Diphosphate | cytosol | 2.7.7.1, 2.7.7.18 | CCO112_RS02750 | -
NMNPH: NMN phosphatase | ADP + H+ + NMN -> ATP + N-Ribosylnicotinamide | cytosol | 3.1.3.2 | CCO112_RS08250 | -
PNP: Purine-Nucleoside Phosphorylase | phosphate + N-Ribosylnicotinamide <-> H+ + Nicotinamide + alpha-D-Ribose 1-phosphate | cytosol | 2.4.2.-, 2.4.2.1 | FOC43_RS07225 [WP_002779357.1] | -
NNAM: nicotinamidase | H2O + Nicotinamide -> Nicotinate + Ammonium | cytosol | 3.5.1.19 | CCO112_RS01025 | -
NAPRT: NAPRTase | H+ + Nicotinate + 5-Phospho-alpha-D-ribose 1-diphosphate -> Nicotinate D-ribonucleotide + Diphosphate | cytosol | 2.4.2.11 | CCO112_RS05885 or WP_002794247.1 or WP_002793704.1 | -
NNATr: Nicotinate-Nucleotide Adenylyltransferase | ATP + H+ + Nicotinate D-ribonucleotide -> Deamino-NAD+ + Diphosphate | cytosol | 2.7.7.1, 2.7.7.18 | 887318.3.1258_4.peg | -
NADS2: NAD Synthase (Glutamine-Hydrolysing) | ATP + Deamino-NAD+ + L-glutamine + H2O -> AMP + L-glutamate + H+ + NAD+ + Diphosphate | cytosol | 6.3.5.1 | purS [WP_002776055.1] | -
NNDMBRT: Nicotinate-nucleotide dimethylbenzimidazole phosphoribosyltransferase | 5,6-Dimethylbenzimidazole + Nicotinate D-ribonucleotide -> N1-(5-Phospho-alpha-D-ribosyl)-5,6-dimethylbenzimidazole + H+ + Nicotinate | cytosol | 2.4.2.21 | - | -
NP1_r: nucleotide phosphatase | H+ + Nicotinate + alpha-D-Ribose 1-phosphate <-> Nicotinate D-ribonucleoside + phosphate | cytosol | 2.4.2.1 | FOC43_RS07225 [WP_002779357.1] | -